One subsystem of 1056 (emmaatlls/git_repository_emma), a genome-scale metabolic model of an organism or community that the file does not name: 263 reactions and 184 genes (part 1 of 2).
The model file names no subsystems; reactions are grouped by the subsystem or pathway that their identifiers have in BiGG, VMH, KEGG or MetaCyc, so a group may be only a fragment of its pathway.

reaction | equation | compartment | EC | gene rule | PMID
1,2 diacylglycerol transport via flipping (periplasm to cytoplasm, n-C12:0) | 1,2-Diacyl-sn-glycerol (didodecanoyl, n-C12:0) [periplasm] => 1,2-Diacyl-sn-glycerol (didodecanoyl, n-C12:0) [cytosol] | several | - | - | -
1,2 diacylglycerol transport via flipping (periplasm to cytoplasm, n-C14:0) | 1,2-Diacyl-sn-glycerol (ditetradecanoyl, n-C14:0) [periplasm] => 1,2-Diacyl-sn-glycerol (ditetradecanoyl, n-C14:0) [cytosol] | several | - | - | -
1,2 diacylglycerol transport via flipping (periplasm to cytoplasm, n-C14:1) | 1,2-Diacyl-sn-glycerol (ditetradec-7-enoyl, n-C14:1) [periplasm] => 1,2-Diacyl-sn-glycerol (ditetradec-7-enoyl, n-C14:1) [cytosol] | several | - | - | -
1,2 diacylglycerol transport via flipping (periplasm to cytoplasm, n-C16:1) | 1,2-Diacyl-sn-glycerol (dihexadec-9-enoyl, n-C16:1) [periplasm] => 1,2-Diacyl-sn-glycerol (dihexadec-9-enoyl, n-C16:1) [cytosol] | several | - | - | -
1,2 diacylglycerol transport via flipping (periplasm to cytoplasm, n-C18:0) | 1,2-Diacyl-sn-glycerol (dioctadecanoyl, n-C18:0) [periplasm] => 1,2-Diacyl-sn-glycerol (dioctadecanoyl, n-C18:0) [cytosol] | several | - | - | -
2 5 diketo D gluconate transport via proton symport  reversible  periplasm | 2,5-diketo-D-gluconate [periplasm] + H+ [periplasm] => 2,5-diketo-D-gluconate [cytosol] + H+ [cytosol] | several | - | - | -
2-Acyl-sn-glycero-3-phosphoethanolamine (n-C12:0) transporter via facilitated diffusion (periplasm) | 2-Acyl-sn-glycero-3-phosphoethanolamine (n-C12:0) [periplasm] => 2-Acyl-sn-glycero-3-phosphoethanolamine (n-C12:0) [cytosol] | several | - | LGNGDG_00014 or LGNGDG_01793 | -
2-Acyl-sn-glycero-3-phosphoethanolamine (n-C14:0) transporter via facilitated diffusion (periplasm) | 2-Acyl-sn-glycero-3-phosphoethanolamine (n-C14:0) [periplasm] => 2-Acyl-sn-glycero-3-phosphoethanolamine (n-C14:0) [cytosol] | several | - | LGNGDG_00014 or LGNGDG_01793 | -
2-Acyl-sn-glycero-3-phosphoethanolamine (n-C14:1) transporter via facilitated diffusion (periplasm) | 2-Acyl-sn-glycero-3-phosphoethanolamine (n-C14:1) [periplasm] => 2-Acyl-sn-glycero-3-phosphoethanolamine (n-C14:1) [cytosol] | several | - | LGNGDG_00014 or LGNGDG_01793 | -
2-Acyl-sn-glycero-3-phosphoethanolamine (n-C16:0) transporter via facilitated diffusion (periplasm) | 2-Acyl-sn-glycero-3-phosphoethanolamine (n-C16:0) [periplasm] => 2-Acyl-sn-glycero-3-phosphoethanolamine (n-C16:0) [cytosol] | several | - | LGNGDG_00014 or LGNGDG_01554 or LGNGDG_01793 | -
2-Acyl-sn-glycero-3-phosphoethanolamine (n-C16:1) transporter via facilitated diffusion (periplasm) | 2-Acyl-sn-glycero-3-phosphoethanolamine (n-C16:1) [periplasm] => 2-Acyl-sn-glycero-3-phosphoethanolamine (n-C16:1) [cytosol] | several | - | LGNGDG_00014 or LGNGDG_01554 or LGNGDG_01793 | -
2-Acyl-sn-glycero-3-phosphoethanolamine (n-C18:0) transporter via facilitated diffusion (periplasm) | 2-Acyl-sn-glycero-3-phosphoethanolamine (n-C18:0) [periplasm] => 2-Acyl-sn-glycero-3-phosphoethanolamine (n-C18:0) [cytosol] | several | - | LGNGDG_00014 or LGNGDG_01554 or LGNGDG_01793 | -
2-Acyl-sn-glycero-3-phosphoethanolamine (n-C18:1) transporter via facilitated diffusion (periplasm) | 2-Acyl-sn-glycero-3-phosphoethanolamine (n-C18:1) [periplasm] => 2-Acyl-sn-glycero-3-phosphoethanolamine (n-C18:1) [cytosol] | several | - | LGNGDG_00014 or LGNGDG_01554 or LGNGDG_01793 | -
2-Acyl-sn-glycero-3-phosphoglycerol (n-C12:0) transporter via facilitated diffusion (periplasm) | 2-Acyl-sn-glycero-3-phosphoglycerol (n-C12:0) [periplasm] => 2-Acyl-sn-glycero-3-phosphoglycerol (n-C12:0) [cytosol] | several | - | LGNGDG_00014 or LGNGDG_01793 | -
2-Acyl-sn-glycero-3-phosphoglycerol (n-C14:0) transporter via facilitated diffusion (periplasm) | 2-Acyl-sn-glycero-3-phosphoglycerol (n-C14:0) [periplasm] => 2-Acyl-sn-glycero-3-phosphoglycerol (n-C14:0) [cytosol] | several | - | LGNGDG_00014 or LGNGDG_01793 | -
2-Acyl-sn-glycero-3-phosphoglycerol (n-C14:1) transporter via facilitated diffusion (periplasm) | 2-Acyl-sn-glycero-3-phosphoglycerol (n-C14:1) [periplasm] => 2-Acyl-sn-glycero-3-phosphoglycerol (n-C14:1) [cytosol] | several | - | LGNGDG_00014 or LGNGDG_01793 | -
2-Acyl-sn-glycero-3-phosphoglycerol (n-C16:0) transporter via facilitated diffusion (periplasm) | 2-Acyl-sn-glycero-3-phosphoglycerol (n-C16:0) [periplasm] => 2-Acyl-sn-glycero-3-phosphoglycerol (n-C16:0) [cytosol] | several | - | LGNGDG_00014 or LGNGDG_01554 or LGNGDG_01793 | -
2-Acyl-sn-glycero-3-phosphoglycerol (n-C16:1) transporter via facilitated diffusion (periplasm) | 2-Acyl-sn-glycero-3-phosphoglycerol (n-C16:1) [periplasm] => 2-Acyl-sn-glycero-3-phosphoglycerol (n-C16:1) [cytosol] | several | - | LGNGDG_00014 or LGNGDG_01554 or LGNGDG_01793 | -
2-Acyl-sn-glycero-3-phosphoglycerol (n-C18:0) transporter via facilitated diffusion (periplasm) | 2-Acyl-sn-glycero-3-phosphoglycerol (n-C18:0) [periplasm] => 2-Acyl-sn-glycero-3-phosphoglycerol (n-C18:0) [cytosol] | several | - | LGNGDG_00014 or LGNGDG_01554 or LGNGDG_01793 | -
2-Acyl-sn-glycero-3-phosphoglycerol (n-C18:1) transporter via facilitated diffusion (periplasm) | 2-Acyl-sn-glycero-3-phosphoglycerol (n-C18:1) [periplasm] => 2-Acyl-sn-glycero-3-phosphoglycerol (n-C18:1) [cytosol] | several | - | LGNGDG_00014 or LGNGDG_01554 or LGNGDG_01793 | -
2 ketogluconate transporter | 2-Dehydro-D-gluconate [periplasm] + H+ [periplasm] => 2-Dehydro-D-gluconate [cytosol] + H+ [cytosol] | several | - | - | -
DHCINM transport via diffusion   periplasm | 3,4-Dihydroxy-trans-cinnamate [periplasm] <=> 3,4-Dihydroxy-trans-cinnamate [cytosol] | several | - | - | -
H+/Isovalerate symport (periplasm) | 3-Methylbutanoic acid [periplasm] + H+ [periplasm] => 3-Methylbutanoic acid [cytosol] + H+ [cytosol] | several | - | LGNGDG_02315 | -
Na+/Isovalerate symport (periplasm) | 3-Methylbutanoic acid [periplasm] + Sodium [periplasm] => 3-Methylbutanoic acid [cytosol] + Sodium [cytosol] | several | - | LGNGDG_02315 | -
3OXOADPt LPAREN pp RPAREN | 3-Oxoadipate [periplasm] + H+ [periplasm] => 3-Oxoadipate [cytosol] + H+ [cytosol] | several | - | LGNGDG_03130 | -
3,4DHBZ1t LPAREN pp RPAREN | 3,4-Dihydroxybenzoate [periplasm] + H+ [periplasm] => 3,4-Dihydroxybenzoate [cytosol] + H+ [cytosol] | several | - | LGNGDG_00218 | -
4 hydroxyphenylacetate transport in via proton symport periplasm | 4 Hydroxyphenylacetic acid C8H8O3 [periplasm] + H+ [periplasm] => 4 Hydroxyphenylacetic acid C8H8O3 [cytosol] + H+ [cytosol] | several | - | - | -
4 Hydroxypentanoate transport via Na symport | 4 Hydroxypentanoate [periplasm] + Sodium [periplasm] => 4 Hydroxypentanoate [cytosol] + Sodium [cytosol] | several | - | LGNGDG_01333 | -
4 Oxopentanoate transport via Na symport | 4 Oxopentanoate [periplasm] + Sodium [periplasm] => 4 Oxopentanoate [cytosol] + Sodium [cytosol] | several | - | LGNGDG_01333 | -
N-Acetyl-D-glucosamine transport via PEP:Pyr PTS  (periplasm) | N-Acetyl-D-glucosamine [periplasm] + Phosphoenolpyruvate [cytosol] => N-Acetyl-D-glucosamine 6-phosphate [cytosol] + Pyruvate [cytosol] | several | - | LGNGDG_01670 or (LGNGDG_01669 and LGNGDG_01670) | -
Citrate transport via sodium symport  periplasm | Cis-Aconitate [periplasm] + Sodium [periplasm] => Cis-Aconitate [cytosol] + Sodium [cytosol] | several | - | LGNGDG_03076 and LGNGDG_03078 and LGNGDG_04856 | -
Cisaconitate transport periplasm | Cis-Aconitate [periplasm] => Cis-Aconitate [cytosol] | several | - | LGNGDG_03076 and LGNGDG_04959 | -
Acetate reversible transport via proton symport (periplasm) | Acetate [periplasm] + H+ [periplasm] => Acetate [cytosol] + H+ [cytosol] | several | - | LGNGDG_02315 | -
Na+/Acetate symport (periplasm) | Acetate [periplasm] + Sodium [periplasm] => Acetate [cytosol] + Sodium [cytosol] | several | - | LGNGDG_01334 or LGNGDG_02315 | -
Acetate transport in via proton symport | Acetate [periplasm] + 2 H+ [periplasm] => Acetate [cytosol] + 2 H+ [cytosol] | several | - | LGNGDG_03938 | -
Adenine transport via proton symport (reversible) (periplasm) | Adenine [periplasm] + H+ [periplasm] => Adenine [cytosol] + H+ [cytosol] | several | - | LGNGDG_03505 | -
AEP transport via ABC system periplasm | 2-Aminoethylphosphonate [periplasm] + ATP [cytosol] + H2O [cytosol] => 2-Aminoethylphosphonate [cytosol] + ADP [cytosol] + H+ [cytosol] + Phosphate [cytosol] | several | - | (LGNGDG_02336 and LGNGDG_04554 and LGNGDG_04555) or (LGNGDG_04709 and LGNGDG_04710 and LGNGDG_04711 and LGNGDG_04712) | -
D-alanyl-D-alanine (DalaDala) transport via ABC system (periplasm) | D-Alanyl-D-alanine [periplasm] + ATP [cytosol] + H2O [cytosol] => ADP [cytosol] + D-Alanyl-D-alanine [cytosol] + H+ [cytosol] + Phosphate [cytosol] | several | - | (LGNGDG_01041 and LGNGDG_03623) or (LGNGDG_01041 and LGNGDG_02878 and LGNGDG_03623) or (LGNGDG_01040 and LGNGDG_02215 and LGNGDG_02216 and LGNGDG_02218) or (LGNGDG_02214 and LGNGDG_02215 and LGNGDG_02216 and LGNGDG_02217) or (LGNGDG_01040 and LGNGDG_02214 and LGNGDG_02215 and LGNGDG_02216 and LGNGDG_02218) or (LGNGDG_02214 and LGNGDG_02215 and LGNGDG_02216 and LGNGDG_02217 and LGNGDG_02878) | -
L-alanine transport via ABC system (periplasm) | L-Alanine [periplasm] + ATP [cytosol] + H2O [cytosol] => ADP [cytosol] + L-Alanine [cytosol] + H+ [cytosol] + Phosphate [cytosol] | several | - | (LGNGDG_00571 and LGNGDG_01931 and LGNGDG_03906 and LGNGDG_04969) or (LGNGDG_01435 and LGNGDG_03102 and LGNGDG_03103 and LGNGDG_04969) or (LGNGDG_01435 and LGNGDG_03101 and LGNGDG_03102 and LGNGDG_03103 and LGNGDG_04969) or (LGNGDG_03101 and LGNGDG_03102 and LGNGDG_03103 and LGNGDG_03104 and LGNGDG_04568) | -
L-alanine transport in via sodium symport (periplasm) | L-Alanine [periplasm] + Sodium [periplasm] => L-Alanine [cytosol] + Sodium [cytosol] | several | - | LGNGDG_03444 | -
Allantoin transport in via proton symport (periplasm) | Allantoin [periplasm] + H+ [periplasm] => Allantoin [cytosol] + H+ [cytosol] | several | - | LGNGDG_03448 | -
Ampicilin transport  periplasm | Ampicillin [periplasm] => Ampicillin [cytosol] | several | - | - | -
Arginine/agmatine antiport (periplasm) | Agmatine [cytosol] + L-Arginine [periplasm] <=> Agmatine [periplasm] + L-Arginine [cytosol] | several | - | - | -
Arginine/ornithine antiporter (periplasm) | L-Arginine [periplasm] + Ornithine [cytosol] <=> L-Arginine [cytosol] + Ornithine [periplasm] | several | - | - | -
Ornithine transport via ABC system (periplasm) | ATP [cytosol] + H2O [cytosol] + Ornithine [periplasm] => ADP [cytosol] + H+ [cytosol] + Ornithine [cytosol] + Phosphate [cytosol] | several | 3.6.3.21 | LGNGDG_00435 | -
L-arginine transport via ABC system (periplasm) | L-Arginine [periplasm] + ATP [cytosol] + H2O [cytosol] => ADP [cytosol] + L-Arginine [cytosol] + H+ [cytosol] + Phosphate [cytosol] | several | 3.6.3.21 | LGNGDG_00318 or LGNGDG_00435 or (LGNGDG_00435 and LGNGDG_01835) | -
Arsenate reversible transport via symport (periplasm) | Arsenate [periplasm] + H+ [periplasm] => Arsenate [cytosol] + H+ [cytosol] | several | - | LGNGDG_03285 | -
L-aspartate transport via ABC system (periplasm) | L-Aspartate [periplasm] + ATP [cytosol] + H2O [cytosol] => ADP [cytosol] + L-Aspartate [cytosol] + H+ [cytosol] + Phosphate [cytosol] | several | 3.6.3.21 | LGNGDG_00318 or (LGNGDG_00911 and LGNGDG_01207) or (LGNGDG_00911 and LGNGDG_01209) or (LGNGDG_00911 and LGNGDG_01207 and LGNGDG_01209) or (LGNGDG_00911 and LGNGDG_01207 and LGNGDG_01208 and LGNGDG_01209) | -
Succinate:aspartate antiporter (periplasm) | L-Aspartate [periplasm] + Succinate [cytosol] <=> L-Aspartate [cytosol] + Succinate [periplasm] | several | - | - | -
Succinate transport via proton symport (2 H) (periplasm) | 2 H+ [periplasm] + Succinate [periplasm] => 2 H+ [cytosol] + Succinate [cytosol] | several | - | LGNGDG_03428 or LGNGDG_03938 | -
Succinate:malate antiporter (periplasm) | L-Malate [periplasm] + Succinate [cytosol] <=> L-Malate [cytosol] + Succinate [periplasm] | several | - | - | -
Aspartate transport via proton symport (2 H) (periplasm) | L-Aspartate [periplasm] + 2 H+ [periplasm] => L-Aspartate [cytosol] + 2 H+ [cytosol] | several | - | LGNGDG_03938 | -
Bicarbonate transport via ABC system (periplasm) | ATP [cytosol] + H2O [cytosol] + Bicarbonate [periplasm] => ADP [cytosol] + H+ [cytosol] + Bicarbonate [cytosol] + Phosphate [cytosol] | several | - | LGNGDG_00609 and LGNGDG_00610 and LGNGDG_01025 | -
Butanesulfonate transport via ABC system (periplasm) | ATP [cytosol] + Butanesulfonate [periplasm] + H2O [cytosol] => ADP [cytosol] + Butanesulfonate [cytosol] + H+ [cytosol] + Phosphate [cytosol] | several | - | LGNGDG_00092 or LGNGDG_01748 or LGNGDG_01841 or LGNGDG_04101 or (LGNGDG_00092 and LGNGDG_04244) or (LGNGDG_01749 and LGNGDG_04372) or (LGNGDG_03417 and LGNGDG_04372) or (LGNGDG_04369 and LGNGDG_04372) | -
Butyrate transport via proton symport, reversible (periplasm) | Butyrate (n-C4:0) [periplasm] + H+ [periplasm] => Butyrate (n-C4:0) [cytosol] + H+ [cytosol] | several | - | LGNGDG_02315 | -
Butyrate transport via sodium symport (periplasm) | Butyrate (n-C4:0) [periplasm] + Sodium [periplasm] => Butyrate (n-C4:0) [cytosol] + Sodium [cytosol] | several | - | LGNGDG_02315 | -
Benzoate transport in via proton symport (periplasm) | Benzoate [periplasm] + H+ [periplasm] => Benzoate [cytosol] + H+ [cytosol] | several | - | LGNGDG_00218 | -
Benzoate transport in via proton symport  2H | Benzoate [periplasm] + 2 H+ [periplasm] => Benzoate [cytosol] + 2 H+ [cytosol] | several | - | LGNGDG_03938 | -
Calcium transport via ABC system (periplasm) | ATP [cytosol] + Calcium [periplasm] + H2O [cytosol] => ADP [cytosol] + Calcium [cytosol] + H+ [cytosol] + Phosphate [cytosol] | several | 3.6.3.8 | LGNGDG_01391 | -
Cadmium (Cd+2) transport out via proton antiport (periplasm) | Cadmium [cytosol] + H+ [periplasm] + Potassium [periplasm] => Cadmium [periplasm] + H+ [cytosol] + Potassium [cytosol] | several | - | LGNGDG_04334 or (LGNGDG_04325 and LGNGDG_04946) | -
L-Cysteinylglycine (Cys-Gly) transport via ABC system (periplasm) | ATP [cytosol] + Cys Gly [periplasm] + H2O [cytosol] => ADP [cytosol] + Cys Gly [cytosol] + H+ [cytosol] + Phosphate [cytosol] | several | - | (LGNGDG_01040 and LGNGDG_02215 and LGNGDG_02216 and LGNGDG_02218) or (LGNGDG_02214 and LGNGDG_02215 and LGNGDG_02216 and LGNGDG_02217) or (LGNGDG_01040 and LGNGDG_02214 and LGNGDG_02215 and LGNGDG_02216 and LGNGDG_02218) or (LGNGDG_02214 and LGNGDG_02215 and LGNGDG_02216 and LGNGDG_02217 and LGNGDG_02878) | -
Chitobiose transport via PEP:Pyr PTS (periplasm) | N,N'-diacetylchitobiose [periplasm] + Phosphoenolpyruvate [cytosol] => Diacetylchitobiose-6-phosphate [cytosol] + Pyruvate [cytosol] | several | - | LGNGDG_01669 or (LGNGDG_01669 and LGNGDG_01670) | -
Chloramphenicol transport via diffusion  periplasm to cytosol | Chloramphenicol [periplasm] => Chloramphenicol [cytosol] | several | - | - | -
CO2 transporter via diffusion (periplasm) | CO2 [periplasm] <=> CO2 [cytosol] | several | - | none (spontaneous) | -
Cobalt transport out via proton antiporter (periplasm) | Co2+ [cytosol] + H+ [periplasm] + Potassium [periplasm] => Co2+ [periplasm] + H+ [cytosol] + Potassium [cytosol] | several | - | LGNGDG_04334 or (LGNGDG_04325 and LGNGDG_04946) | -
Creatine transport via proton symport  reversible  periplasm | Creatine cytosol [periplasm] + H+ [periplasm] => Creatine cytosol [cytosol] + H+ [cytosol] | several | - | LGNGDG_02509 | -
L-carnitine transport via ABC system (periplasm) | ATP [cytosol] + L-Carnitine [periplasm] + H2O [cytosol] => ADP [cytosol] + L-Carnitine [cytosol] + H+ [cytosol] + Phosphate [cytosol] | several | - | LGNGDG_00549 or (LGNGDG_04899 and LGNGDG_04900 and LGNGDG_04901) | -
L-carnitine outward transport (H+ antiport) | L-Carnitine [periplasm] + H+ [periplasm] => L-Carnitine [cytosol] + H+ [cytosol] | several | - | LGNGDG_02509 | -
Crotonobetaine transport via ABC system (periplasm) | ATP [cytosol] + Crotonobetaine [periplasm] + H2O [cytosol] => ADP [cytosol] + Crotonobetaine [cytosol] + H+ [cytosol] + Phosphate [cytosol] | several | - | LGNGDG_04899 and LGNGDG_04900 and LGNGDG_04901 | -
Cronobetaine outward transport (H+ antiport) | Crotonobetaine [periplasm] + H+ [periplasm] <=> Crotonobetaine [cytosol] + H+ [cytosol] | several | - | LGNGDG_02509 | -
Copper transport via ABC system (periplasm) | ATP [cytosol] + Copper [periplasm] + H2O [cytosol] => ADP [cytosol] + Copper [cytosol] + H+ [cytosol] + Phosphate [cytosol] | several | 3.6.3.4 | LGNGDG_01405 | -
Cyanate transport via proton symport  periplasm | Hydrogen cyanide [periplasm] + H+ [periplasm] => Hydrogen cyanide [cytosol] + H+ [cytosol] | several | - | LGNGDG_02655 | -
Cyanate transport via proton symport (periplasm) | Cyanate [periplasm] + H+ [periplasm] => Cyanate [cytosol] + H+ [cytosol] | several | - | LGNGDG_00979 | -
D-alanine transport via ABC peptide transporter | D-Alanine [periplasm] + ATP [cytosol] + H2O [cytosol] => ADP [cytosol] + D-Alanine [cytosol] + H+ [cytosol] + Phosphate [cytosol] | several | - | LGNGDG_01438 and LGNGDG_03000 and LGNGDG_03101 and LGNGDG_03102 and LGNGDG_04568 | -
D tyrosine reversible transport via proton symport  periplasm | H+ [periplasm] + D Tyrosine [periplasm] => H+ [cytosol] + D Tyrosine [cytosol] | several | - | - | -
1-deoxy-d-xyluose transport | 1-deoxy-D-xylulose [periplasm] + H+ [periplasm] => 1-deoxy-D-xylulose [cytosol] + H+ [cytosol] | several | - | - | -
Ethanesulfonate transport via ABC system (periplasm) | ATP [cytosol] + Ethanesulfonate [periplasm] + H2O [cytosol] => ADP [cytosol] + Ethanesulfonate [cytosol] + H+ [cytosol] + Phosphate [cytosol] | several | - | LGNGDG_00092 or LGNGDG_01841 or (LGNGDG_00092 and LGNGDG_04244) or (LGNGDG_01749 and LGNGDG_04372) or (LGNGDG_03417 and LGNGDG_04372) or (LGNGDG_04369 and LGNGDG_04372) | -
Ethanol reversible transport via diffusion (periplasm) | Ethanol [periplasm] <=> Ethanol [cytosol] | several | - | none (spontaneous) | -
Fatty-acid--CoA ligase (pentanoate / valerate transport via vectoral Co-A coupling) | ATP [cytosol] + CoA [cytosol] + H+ [periplasm] + Pentanoate [periplasm] => AMP [cytosol] + H+ [cytosol] + Diphosphate [cytosol] + Pentanoyl-CoA [cytosol] | several | - | LGNGDG_02469 | -
Formaldehyde transport via diffusion (periplasm) | Formaldehyde [periplasm] <=> Formaldehyde [cytosol] | several | - | none (spontaneous) | -
Iron (III) transport via ABC system (GTP) (periplasm) | Iron (Fe3+) [periplasm] + GTP [cytosol] + H2O [cytosol] => Iron (Fe3+) [cytosol] + GDP [cytosol] + H+ [cytosol] + Phosphate [cytosol] | several | - | LGNGDG_03206 | -
Enterochelin transport (secretion) | Enterochelin [cytosol] + H+ [periplasm] => Enterochelin [periplasm] + H+ [cytosol] | several | - | LGNGDG_00389 | -
Ferulate transport via diffusion   periplasm | Ferulate [periplasm] <=> Ferulate [cytosol] | several | - | - | -
Formamide transport | Formamide [cytosol] <=> Formamide [periplasm] | several | - | - | -
Fructose transport via PEP:Pyr PTS (f6p generating) (periplasm) | D-Fructose [periplasm] + Phosphoenolpyruvate [cytosol] => D-Fructose 6-phosphate [cytosol] + Pyruvate [cytosol] | several | - | (LGNGDG_01670 and LGNGDG_01671) or (LGNGDG_01669 and LGNGDG_01670 and LGNGDG_01671) | -
D-fructose transport via PEP:Pyr PTS (periplasm) | D-Fructose [periplasm] + Phosphoenolpyruvate [cytosol] => D-Fructose 1-phosphate [cytosol] + Pyruvate [cytosol] | several | - | LGNGDG_01670 or (LGNGDG_01669 and LGNGDG_01670) | -
Fumarate transport via proton symport (2 H) (periplasm) | Fumarate [periplasm] + 2 H+ [periplasm] => Fumarate [cytosol] + 2 H+ [cytosol] | several | - | LGNGDG_03938 | -
Sn-glycerol-3-phosphocholine transport via ABC system (periplasm) | ATP [cytosol] + Sn-Glycero-3-phosphocholine [periplasm] + H2O [cytosol] => ADP [cytosol] + Sn-Glycero-3-phosphocholine [cytosol] + H+ [cytosol] + Phosphate [cytosol] | several | - | LGNGDG_01423 and LGNGDG_03322 and LGNGDG_03323 and LGNGDG_03324 | -
Sn-glycerol-3-phosphoethanolamine transport via ABC system (periplasm) | ATP [cytosol] + Sn-Glycero-3-phosphoethanolamine [periplasm] + H2O [cytosol] => ADP [cytosol] + Sn-Glycero-3-phosphoethanolamine [cytosol] + H+ [cytosol] + Phosphate [cytosol] | several | - | LGNGDG_01423 and LGNGDG_03322 and LGNGDG_03323 and LGNGDG_03324 | -
Sn-glycerol-3-phosphoglycerol transport via ABC system (periplasm) | ATP [cytosol] + Glycerophosphoglycerol [periplasm] + H2O [cytosol] => ADP [cytosol] + Glycerophosphoglycerol [cytosol] + H+ [cytosol] + Phosphate [cytosol] | several | - | LGNGDG_01423 and LGNGDG_03322 and LGNGDG_03323 and LGNGDG_03324 | -
Sn-glycerol-3-phosphoethanolamine transport via ABC system (periplasm) | ATP [cytosol] + Sn-Glycero-3-phospho-1-inositol [periplasm] + H2O [cytosol] => ADP [cytosol] + Sn-Glycero-3-phospho-1-inositol [cytosol] + H+ [cytosol] + Phosphate [cytosol] | several | - | LGNGDG_01423 and LGNGDG_03322 and LGNGDG_03323 and LGNGDG_03324 | -
Sn-glycerol-3-phosphoserine transport via ABC system (periplasm) | ATP [cytosol] + Glycerophosphoserine [periplasm] + H2O [cytosol] => ADP [cytosol] + Glycerophosphoserine [cytosol] + H+ [cytosol] + Phosphate [cytosol] | several | - | LGNGDG_01423 and LGNGDG_03322 and LGNGDG_03323 and LGNGDG_03324 | -
D-galacturonate transport via proton symport, reversible (periplasm) | D-Galacturonate [periplasm] + H+ [periplasm] => D-Galacturonate [cytosol] + H+ [cytosol] | several | - | LGNGDG_02783 or (LGNGDG_00735 and LGNGDG_00737) | -
D-galactose transport via ABC system (periplasm) | ATP [cytosol] + D-Galactose [periplasm] + H2O [cytosol] => ADP [cytosol] + D-Galactose [cytosol] + H+ [cytosol] + Phosphate [cytosol] | several | 3.6.3.17 | LGNGDG_03506 or (LGNGDG_01072 and LGNGDG_01073 and LGNGDG_01074) or (LGNGDG_01072 and LGNGDG_01073 and LGNGDG_01078) or (LGNGDG_01072 and LGNGDG_01073 and LGNGDG_01074 and LGNGDG_01078) | -
GAproton symport transport | Gallic acid [periplasm] + H+ [periplasm] => Gallic acid [cytosol] + H+ [cytosol] | several | - | - | -
D-glucuronate transport via proton symport, reversible (periplasm) | D-Glucuronate [periplasm] + H+ [periplasm] => D-Glucuronate [cytosol] + H+ [cytosol] | several | - | LGNGDG_02783 or (LGNGDG_00735 and LGNGDG_00737) | -
D-glucose transport via ABC system (periplasm) | ATP [cytosol] + D-Glucose [periplasm] + H2O [cytosol] => ADP [cytosol] + D-Glucose [cytosol] + H+ [cytosol] + Phosphate [cytosol] | several | 3.6.3.17 | LGNGDG_03506 or LGNGDG_03533 | -
D-glucose transport via PEP:Pyr PTS (periplasm) | D-Glucose [periplasm] + Phosphoenolpyruvate [cytosol] => D-Glucose 6-phosphate [cytosol] + Pyruvate [cytosol] | several | - | LGNGDG_01670 or (LGNGDG_01669 and LGNGDG_01670) or (LGNGDG_01670 and LGNGDG_01671) or (LGNGDG_01669 and LGNGDG_01670 and LGNGDG_01671) | -
L-glutamine transport via ABC system (periplasm) | ATP [cytosol] + L-Glutamine [periplasm] + H2O [cytosol] => ADP [cytosol] + L-Glutamine [cytosol] + H+ [cytosol] + Phosphate [cytosol] | several | 3.6.3.21 | (LGNGDG_00435 and LGNGDG_01835) or (LGNGDG_00896 and LGNGDG_01836) or (LGNGDG_00435 and LGNGDG_01835 and LGNGDG_01836) | -
4-aminobutyrate/glutamate antiport (periplasm) | 4-Aminobutanoate [cytosol] + L-Glutamate [periplasm] <=> 4-Aminobutanoate [periplasm] + L-Glutamate [cytosol] | several | - | - | -
L-glutamate transport via ABC system (periplasm) | ATP [cytosol] + L-Glutamate [periplasm] + H2O [cytosol] => ADP [cytosol] + L-Glutamate [cytosol] + H+ [cytosol] + Phosphate [cytosol] | several | 3.6.3.21 | LGNGDG_00318 or (LGNGDG_00911 and LGNGDG_01207) or (LGNGDG_00911 and LGNGDG_01209) or (LGNGDG_00911 and LGNGDG_01207 and LGNGDG_01209) or (LGNGDG_00911 and LGNGDG_01207 and LGNGDG_01208 and LGNGDG_01209) | -
L-glutamate transport via proton symport, reversible (periplasm) | L-Glutamate [periplasm] + H+ [periplasm] => L-Glutamate [cytosol] + H+ [cytosol] | several | - | LGNGDG_00900 and LGNGDG_00901 | -
Na+/glutamate symport (periplasm) | L-Glutamate [periplasm] + Sodium [periplasm] => L-Glutamate [cytosol] + Sodium [cytosol] | several | - | LGNGDG_00900 and LGNGDG_00901 | -
Sn-Glycerol 2-phosphate transport via ABC system (periplasm) | ATP [cytosol] + Glycerol 2-phosphate [periplasm] + H2O [cytosol] => ADP [cytosol] + Glycerol 2-phosphate [cytosol] + H+ [cytosol] + Phosphate [cytosol] | several | - | LGNGDG_01423 and LGNGDG_03322 and LGNGDG_03323 and LGNGDG_03324 | -
Sn-Glycerol 3-phosphate transport via ABC system (periplasm) | ATP [cytosol] + Glycerol 3-phosphate [periplasm] + H2O [cytosol] => ADP [cytosol] + Glycerol 3-phosphate [cytosol] + H+ [cytosol] + Phosphate [cytosol] | several | 3.6.3.20 | LGNGDG_01423 and LGNGDG_03322 and LGNGDG_03323 and LGNGDG_03324 | -
Glycolate transport via sodium symport (periplasm) | Glycolate [periplasm] + Sodium [periplasm] => Glycolate [cytosol] + Sodium [cytosol] | several | - | LGNGDG_01334 | -
Glycerol transport via channel (periplasm) | Glycerol [cytosol] <=> Glycerol [periplasm] | several | - | none (spontaneous) | -
Guanosine transport out via proton antiport (periplasm) | Guanosine [cytosol] + H+ [periplasm] => Guanosine [periplasm] + H+ [cytosol] | several | - | LGNGDG_01587 | -
Guanine transport in via proton symport (periplasm) | Guanine [periplasm] + H+ [periplasm] => Guanine [cytosol] + H+ [cytosol] | several | - | LGNGDG_03505 | -
H2O transport via diffusion (periplasm) | H2O [periplasm] <=> H2O [cytosol] | several | - | LGNGDG_04028 (can also be spontaneous) | -
Hydrogen transport diffusion (periplasm) | Hydrogen [periplasm] <=> Hydrogen [cytosol] | several | - | LGNGDG_03365 (can also be spontaneous) | -
S 3 Hydroxyacetylthio acid transport diffusion C40   periplasm | 3 Hydroxy 4 acetylthiobutanoic acid [periplasm] <=> 3 Hydroxy 4 acetylthiobutanoic acid [cytosol] | several | - | - | -
Mercury  Hg2  transport via diffusion  periplasm to cytoplasm | Mercury charged 2 [periplasm] => Mercury charged 2 [cytosol] | several | - | - | -
L-histidine transport via ABC system (periplasm) | ATP [cytosol] + H2O [cytosol] + L-Histidine [periplasm] => ADP [cytosol] + H+ [cytosol] + L-Histidine [cytosol] + Phosphate [cytosol] | several | 3.6.3.21 | LGNGDG_00318 or LGNGDG_00435 or (LGNGDG_00354 and LGNGDG_00435) or (LGNGDG_00571 and LGNGDG_01931 and LGNGDG_03906 and LGNGDG_04969) | -
H+/K+ gastric/non-gastric P-ATPase and ABC ATPase (periplasm) | ATP [cytosol] + H2O [cytosol] + Potassium [periplasm] => ADP [cytosol] + H+ [periplasm] + Potassium [cytosol] + Phosphate [cytosol] | several | 3.6.3.10, 3.6.3.12 | LGNGDG_01466 | -
L-homoserineserine efflux via proton symport | H+ [periplasm] + L-Homoserine [cytosol] => H+ [cytosol] + L-Homoserine [periplasm] | several | - | LGNGDG_01301 or LGNGDG_04521 | -
Hypoxanthine transport in via proton symport (periplasm) | H+ [periplasm] + Hypoxanthine [periplasm] => H+ [cytosol] + Hypoxanthine [cytosol] | several | - | LGNGDG_03505 | -
Citrate transport via sodium symport  periplasm | Isocitrate [periplasm] + Sodium [periplasm] => Isocitrate [cytosol] + Sodium [cytosol] | several | - | LGNGDG_03076 and LGNGDG_03078 and LGNGDG_04856 | -
Isocitrate transport periplasm | Isocitrate [periplasm] => Isocitrate [cytosol] | several | - | LGNGDG_03076 and LGNGDG_04959 | -
L-isoleucine transport via ABC system (periplasm) | ATP [cytosol] + H2O [cytosol] + L-Isoleucine [periplasm] => ADP [cytosol] + H+ [cytosol] + L-Isoleucine [cytosol] + Phosphate [cytosol] | several | - | LGNGDG_00318 or (LGNGDG_01435 and LGNGDG_03102 and LGNGDG_03103 and LGNGDG_04969) or (LGNGDG_01435 and LGNGDG_03101 and LGNGDG_03102 and LGNGDG_03103 and LGNGDG_04969) or (LGNGDG_01437 and LGNGDG_01439 and LGNGDG_01440 and LGNGDG_02997 and LGNGDG_03103) or (LGNGDG_01438 and LGNGDG_03000 and LGNGDG_03101 and LGNGDG_03102 and LGNGDG_04568) or (LGNGDG_03101 and LGNGDG_03102 and LGNGDG_03103 and LGNGDG_03104 and LGNGDG_04568) or (LGNGDG_03101 and LGNGDG_03102 and LGNGDG_03103 and LGNGDG_03137 and LGNGDG_04568) | -
Indole transport via proton symport, irreversible (periplasm) | H+ [periplasm] + Indole [periplasm] => H+ [cytosol] + Indole [cytosol] | several | - | LGNGDG_01624 or (LGNGDG_01624 and LGNGDG_01625) or (LGNGDG_01624 and LGNGDG_03589) or (LGNGDG_01624 and LGNGDG_01625 and LGNGDG_03589) | -
Inosine transport out via proton antiport (perisplasm) | H+ [periplasm] + Inosine [cytosol] => H+ [cytosol] + Inosine [periplasm] | several | - | LGNGDG_01587 | -
Isethionate transport via ABC system (periplasm) | ATP [cytosol] + H2O [cytosol] + Isethionic acid [periplasm] => ADP [cytosol] + H+ [cytosol] + Isethionic acid [cytosol] + Phosphate [cytosol] | several | - | LGNGDG_00092 or LGNGDG_01748 or LGNGDG_01841 or LGNGDG_04101 or (LGNGDG_00092 and LGNGDG_04244) or (LGNGDG_01749 and LGNGDG_04372) or (LGNGDG_03417 and LGNGDG_04372) or (LGNGDG_04369 and LGNGDG_04372) | -
KDO(2)-lipid IV A transport via ABC system (periplasm) | ATP [cytosol] + H2O [cytosol] + KDO(2)-lipid IV(A) [cytosol] => ADP [cytosol] + H+ [cytosol] + KDO(2)-lipid IV(A) [periplasm] + Phosphate [cytosol] | several | - | LGNGDG_01068 or LGNGDG_04694 | -
Lactose transport via proton aniport (periplasm) | H+ [periplasm] + Lactose [cytosol] => H+ [cytosol] + Lactose [periplasm] | several | - | LGNGDG_04473 | -
L-cysteate transport via ABC system (periplasm) | L-Cysteate [periplasm] + ATP [cytosol] + H2O [cytosol] => L-Cysteate [cytosol] + ADP [cytosol] + H+ [cytosol] + Phosphate [cytosol] | several | - | LGNGDG_01841 | -
D-Malate transport via proton symport (2 H) (periplasm) | 2 H+ [periplasm] + D-Malate [periplasm] => 2 H+ [cytosol] + D-Malate [cytosol] | several | - | LGNGDG_03938 | -
Maltohexaose transport via ABC system (periplasm) | ATP [cytosol] + H2O [cytosol] + Maltohexaose [periplasm] => ADP [cytosol] + H+ [cytosol] + Maltohexaose [cytosol] + Phosphate [cytosol] | several | - | LGNGDG_01031 or LGNGDG_03533 or (LGNGDG_01034 and LGNGDG_03533) | -
Maltose transport via ABC system (periplasm) | ATP [cytosol] + H2O [cytosol] + Maltose [periplasm] => ADP [cytosol] + H+ [cytosol] + Maltose [cytosol] + Phosphate [cytosol] | several | 3.6.3.19 | LGNGDG_01031 or LGNGDG_03533 or (LGNGDG_01034 and LGNGDG_03533) | -
Maltose transport via PEP:Pyr PTS (periplasm) | Maltose [periplasm] + Phosphoenolpyruvate [cytosol] => Maltose 6'-phosphate [cytosol] + Pyruvate [cytosol] | several | - | LGNGDG_01670 or (LGNGDG_01669 and LGNGDG_01670) | -
Malate transport via proton symport (2 H) (periplasm) | 2 H+ [periplasm] + L-Malate [periplasm] => 2 H+ [cytosol] + L-Malate [cytosol] | several | - | LGNGDG_03428 or LGNGDG_03938 | -
D-mannose transport via PEP:Pyr PTS (periplasm) | D-Mannose [periplasm] + Phosphoenolpyruvate [cytosol] => D-Mannose 6-phosphate [cytosol] + Pyruvate [cytosol] | several | - | (LGNGDG_01670 and LGNGDG_01671) or (LGNGDG_01669 and LGNGDG_01670 and LGNGDG_01671) | -
Melibiose transport in via antiport (periplasm) | H+ [periplasm] + Melibiose [cytosol] => H+ [cytosol] + Melibiose [periplasm] | several | - | LGNGDG_04473 | -
Methanol reversible transport via diffusion (periplasm) | Methanol [periplasm] <=> Methanol [cytosol] | several | - | none (spontaneous) | -
Magnesium transport in via proton symport (periplasm) | H+ [periplasm] + Magnesium [periplasm] => H+ [cytosol] + Magnesium [cytosol] | several | - | LGNGDG_01702 | -
Manganese (Mn+2) transport in via proton symport (periplasm) | H+ [periplasm] + Manganese [periplasm] => H+ [cytosol] + Manganese [cytosol] | several | - | LGNGDG_03639 | -
Methanesulfonate transport via ABC system (periplasm) | ATP [cytosol] + H2O [cytosol] + Methanesulfonate [periplasm] => ADP [cytosol] + H+ [cytosol] + Methanesulfonate [cytosol] + Phosphate [cytosol] | several | - | LGNGDG_00092 or LGNGDG_01841 or (LGNGDG_00092 and LGNGDG_04244) or (LGNGDG_01749 and LGNGDG_04372) or (LGNGDG_03417 and LGNGDG_04372) or (LGNGDG_04369 and LGNGDG_04372) | -

Subsystem: Transport, Inner Membrane